Pathway: Carbon metabolism - Geosporobacter ferrireducens
KEGG pathway gfe01200
Organism: Geosporobacter ferrireducens (Prokaryotes > Bacteria > Clostridia > Geosporobacter)
Genes are placed on KEGG's reference pathway by orthology. The organism may not use every step.
Class: Pathway map

Carbon metabolism is the most basic aspect of life. This map presents an overall view of central carbon metabolism, where the number of carbons is shown for each compound denoted by a circle, excluding a cofactor (CoA, CoM, THF, or THMPT) that is replaced by an asterisk. The map contains carbon utilization pathways of glycolysis (map00010), pentose phosphate pathway (map00030), and citrate cycle (map00020), and six known carbon fixation pathways (map00710 and map00720) as well as some pathways of methane metabolism (map00680). The six carbon fixation pathways are: (1) reductive pentose phosphate cycle (Calvin cycle) in plants and cyanobacteria that perform oxygenic photosynthesis, (2) reductive citrate cycle in photosynthetic green sulfur bacteria and some chemolithoautotrophs, (3) 3-hydroxypropionate bi-cycle in photosynthetic green nonsulfur bacteria, two variants of 4-hydroxybutyrate pathways in Crenarchaeota called (4) hydroxypropionate-hydroxybutyrate cycle and (5) dicarboxylate-hydroxybutyrate cycle, and (6) reductive acetyl-CoA pathway in methanogenic bacteria.

Glycolysis (Embden-Meyerhof pathway), glucose => pyruvate (module M00001, complete in this genome)
1. alpha-D-Glucose => alpha-D-Glucose 6-phosphate. ATP + alpha-D-Glucose <=> ADP + alpha-D-Glucose 6-phosphate (R01786, EC 2.7.1.2). Catalysed by glucokinase: Gferi_06700, Gferi_14215, Gferi_23060.
2. alpha-D-Glucose 6-phosphate <=> D-Fructose 6-phosphate (R13199, EC 5.3.1.9). Catalysed by glucose-6-phosphate isomerase: Gferi_23065; glucose-6-phosphate isomerase, archaeal: Gferi_19115, Gferi_19120.
3. D-Fructose 6-phosphate => D-Fructose 1,6-bisphosphate. ATP + D-Fructose 6-phosphate <=> ADP + D-Fructose 1,6-bisphosphate (R00756, EC 2.7.1.11). Catalysed by 6-phosphofructokinase 1: Gferi_20950; ATP-dependent phosphofructokinase / diphosphate-dependent phosphofructokinase: Gferi_19765.
4. D-Fructose 1,6-bisphosphate <=> Glycerone phosphate + D-Glyceraldehyde 3-phosphate (R01068, EC 4.1.2.13). Catalysed by fructose-bisphosphate aldolase, class II: Gferi_22610, Gferi_24010, Gferi_25020.
5. Glycerone phosphate <=> D-Glyceraldehyde 3-phosphate. D-Glyceraldehyde 3-phosphate <=> Glycerone phosphate (R01015, EC 5.3.1.1). Catalysed by triosephosphate isomerase (TIM): Gferi_18060, Gferi_24460.
6. D-Glyceraldehyde 3-phosphate <=> 3-Phospho-D-glyceroyl phosphate. D-Glyceraldehyde 3-phosphate + Orthophosphate + NAD+ <=> 3-Phospho-D-glyceroyl phosphate + NADH + H+ (R01061, EC 1.2.1.12). Catalysed by glyceraldehyde 3-phosphate dehydrogenase (phosphorylating): Gferi_24450.
7. 3-Phospho-D-glyceroyl phosphate <=> 3-Phospho-D-glycerate. ATP + 3-Phospho-D-glycerate <=> ADP + 3-Phospho-D-glyceroyl phosphate (R01512, EC 2.7.2.3). Catalysed by phosphoglycerate kinase: Gferi_24455.
8. 3-Phospho-D-glycerate <=> 2-Phospho-D-glycerate. 2-Phospho-D-glycerate <=> 3-Phospho-D-glycerate (R01518, EC 5.4.2.12). Catalysed by 2,3-bisphosphoglycerate-independent phosphoglycerate mutase: Gferi_20250; 2,3-bisphosphoglycerate-independent phosphoglycerate mutase: Gferi_18710.
9. 2-Phospho-D-glycerate <=> Phosphoenolpyruvate. 2-Phospho-D-glycerate <=> Phosphoenolpyruvate + H2O (R00658, EC 4.2.1.11). Catalysed by enolase 1/2/3: Gferi_24465.
10. Phosphoenolpyruvate => Pyruvate. ATP + Pyruvate <=> ADP + Phosphoenolpyruvate (R00200, EC 2.7.1.40). Catalysed by pyruvate kinase: Gferi_20955.

Pentose phosphate pathway, non-oxidative phase, fructose-6P => ribose-5P (module M00007, complete in this genome)
1. D-Fructose 6-phosphate + D-Glyceraldehyde 3-phosphate <=> D-Erythrose 4-phosphate + D-Xylulose 5-phosphate (R01067, EC 2.2.1.1). Catalysed by transketolase: Gferi_18190, Gferi_18195, Gferi_20545, Gferi_20550, Gferi_22635, Gferi_22640, Gferi_23200.
2. D-Erythrose 4-phosphate + D-Fructose 6-phosphate <=> Sedoheptulose 7-phosphate + D-Glyceraldehyde 3-phosphate. Sedoheptulose 7-phosphate + D-Glyceraldehyde 3-phosphate <=> D-Erythrose 4-phosphate + D-Fructose 6-phosphate (R08575, EC 2.2.1.2). Catalysed by transaldolase: Gferi_25585.
3. Sedoheptulose 7-phosphate + D-Glyceraldehyde 3-phosphate <=> D-Ribose 5-phosphate + D-Xylulose 5-phosphate (R01641, EC 2.2.1.1). Catalysed by transketolase: Gferi_18190, Gferi_18195, Gferi_20545, Gferi_20550, Gferi_22635, Gferi_22640, Gferi_23200.
4. D-Xylulose 5-phosphate <=> D-Ribulose 5-phosphate. D-Ribulose 5-phosphate <=> D-Xylulose 5-phosphate (R01529, EC 5.1.3.1). Catalysed by ribulose-phosphate 3-epimerase: Gferi_01670.
5. D-Ribulose 5-phosphate <=> D-Ribose 5-phosphate. D-Ribose 5-phosphate <=> D-Ribulose 5-phosphate (R01056, EC 5.3.1.6). Catalysed by ribose 5-phosphate isomerase B: Gferi_11100, Gferi_18065.

Citrate cycle, first carbon oxidation, oxaloacetate => 2-oxoglutarate (module M00010, complete in this genome)
1. Oxaloacetate + Acetyl-CoA <=> Citrate. Citrate + CoA <=> Acetyl-CoA + H2O + Oxaloacetate (R00351, EC 2.3.3.1, 2.3.3.5). Catalysed by citrate synthase: Gferi_25300.
2. Citrate => Isocitrate. Citrate <=> cis-Aconitate + H2O (R01325, EC 4.2.1.3). Catalysed by aconitate hydratase: Gferi_08425, Gferi_25310. Then: Isocitrate <=> cis-Aconitate + H2O (R01900, EC 4.2.1.3). Catalysed by aconitate hydratase: Gferi_08425, Gferi_25310. Alternatively: Citrate <=> Isocitrate (R01324, EC 4.2.1.3). Catalysed by aconitate hydratase: Gferi_08425, Gferi_25310.
3. Isocitrate <=> 2-Oxoglutarate. Isocitrate + NAD+ <=> 2-Oxoglutarate + CO2 + NADH + H+ (R00709, EC 1.1.1.41). Catalysed by isocitrate dehydrogenase (NAD+): Gferi_25305.

Pyruvate oxidation, pyruvate => acetyl-CoA (module M00307, complete in this genome)
1. Pyruvate + Thiamin diphosphate => 2-(alpha-Hydroxyethyl)thiamine diphosphate. Pyruvate + Thiamin diphosphate <=> 2-(alpha-Hydroxyethyl)thiamine diphosphate + CO2 (R00014, EC 1.2.4.1). Catalysed by pyruvate dehydrogenase E1 component subunit alpha: Gferi_16630; pyruvate dehydrogenase E1 component subunit beta: Gferi_16635.
2. 2-(alpha-Hydroxyethyl)thiamine diphosphate + Enzyme N6-(lipoyl)lysine <=> [Dihydrolipoyllysine-residue acetyltransferase] S-acetyldihydrolipoyllysine + Thiamin diphosphate (R03270, EC 1.2.4.1). Catalysed by pyruvate dehydrogenase E1 component subunit alpha: Gferi_16630; pyruvate dehydrogenase E1 component subunit beta: Gferi_16635.
3. [Dihydrolipoyllysine-residue acetyltransferase] S-acetyldihydrolipoyllysine => Acetyl-CoA + Enzyme N6-(dihydrolipoyl)lysine. Acetyl-CoA + Enzyme N6-(dihydrolipoyl)lysine <=> CoA + [Dihydrolipoyllysine-residue acetyltransferase] S-acetyldihydrolipoyllysine (R02569, EC 2.3.1.12). Catalysed by pyruvate dehydrogenase E2 component (dihydrolipoyllysine-residue acetyltransferase): Gferi_16640, Gferi_17220, Gferi_24895.
Alternative to steps 1-3: Pyruvate => Acetyl-CoA. Pyruvate + CoA + NAD+ <=> Acetyl-CoA + CO2 + NADH + H+ (R00209, EC 1.2.1.104). Catalysed by pyruvate dehydrogenase E1 component subunit alpha: Gferi_16630; pyruvate dehydrogenase E1 component subunit beta: Gferi_16635; dihydrolipoyl dehydrogenase: Gferi_06340, Gferi_09290, Gferi_16645, Gferi_17225, Gferi_24900; pyruvate dehydrogenase E2 component (dihydrolipoyllysine-residue acetyltransferase): Gferi_16640, Gferi_17220, Gferi_24895. Alternatively: 2 Reduced ferredoxin + Acetyl-CoA + CO2 + 2 H+ <=> 2 Oxidized ferredoxin + Pyruvate + CoA (R01196, EC 1.2.7.1, 1.2.7.11). Catalysed by pyruvate ferredoxin oxidoreductase alpha subunit: porA (Gferi_12280); pyruvate ferredoxin oxidoreductase beta subunit: Gferi_12275; pyruvate ferredoxin oxidoreductase delta subunit: Gferi_12285; pyruvate ferredoxin oxidoreductase gamma subunit: Gferi_12290; 2-oxoglutarate/2-oxoacid ferredoxin oxidoreductase subunit alpha: Gferi_00070, Gferi_09095, Gferi_18830; 2-oxoglutarate/2-oxoacid ferredoxin oxidoreductase subunit beta: Gferi_00065, Gferi_09100, Gferi_18835; pyruvate-ferredoxin/flavodoxin oxidoreductase: Gferi_13140, Gferi_25520. Alternatively: Pyruvate + CoA + Oxidized flavodoxin <=> Acetyl-CoA + CO2 + Reduced flavodoxin (R10866, EC 1.2.8.1). Catalysed by pyruvate-ferredoxin/flavodoxin oxidoreductase: Gferi_13140, Gferi_25520.
4. Enzyme N6-(dihydrolipoyl)lysine => Enzyme N6-(lipoyl)lysine. Enzyme N6-(dihydrolipoyl)lysine + NAD+ <=> Enzyme N6-(lipoyl)lysine + NADH + H+ (R07618, EC 1.8.1.4). Catalysed by dihydrolipoyl dehydrogenase: Gferi_06340, Gferi_09290, Gferi_16645, Gferi_17225, Gferi_24900.

Cysteine biosynthesis, serine => cysteine (module M00021, complete in this genome)
1. L-Serine => O-Acetyl-L-serine. L-Serine + Acetyl-CoA <=> O-Acetyl-L-serine + CoA (R00586, EC 2.3.1.30). Catalysed by serine O-acetyltransferase: Gferi_17255.
2. O-Acetyl-L-serine + Hydrogen sulfide => L-Cysteine. O-Acetyl-L-serine + Hydrogen sulfide <=> L-Cysteine + Acetate (R00897, EC 2.5.1.47). Catalysed by cysteine synthase: Gferi_02700.

Phosphate acetyltransferase-acetate kinase pathway, acetyl-CoA => acetate (module M00579, complete in this genome)
1. Acetyl-CoA <=> Acetyl phosphate. Acetyl-CoA + Orthophosphate <=> CoA + Acetyl phosphate (R00230, EC 2.3.1.8). Catalysed by phosphate acetyltransferase: Gferi_08235; putative phosphotransacetylase: Gferi_02050, Gferi_15895, Gferi_18320, Gferi_26050.
2. Acetyl phosphate <=> Acetate. ATP + Acetate <=> ADP + Acetyl phosphate (R00315, EC 2.7.2.1). Catalysed by acetate kinase: Gferi_01605.

Reductive pentose phosphate cycle (Calvin cycle) (module M00165, partly present)
1. CO2 + D-Ribulose 1,5-bisphosphate => 3-Phospho-D-glycerate. Reaction R00024. No gene is listed for this step.
2. 3-Phospho-D-glycerate <=> 3-Phospho-D-glyceroyl phosphate. Reaction R01512 (Gferi_24455), as in step 7 of module M00001.
3. 3-Phospho-D-glyceroyl phosphate <=> D-Glyceraldehyde 3-phosphate. Reaction R01061 (Gferi_24450), as in step 6 of module M00001.
4. D-Glyceraldehyde 3-phosphate <=> Glycerone phosphate. Reaction R01015 (Gferi_18060, Gferi_24460), as in step 5 of module M00001.
5. D-Glyceraldehyde 3-phosphate + Glycerone phosphate <=> D-Fructose 1,6-bisphosphate. Reaction R01068 (Gferi_22610, Gferi_24010, Gferi_25020), as in step 4 of module M00001.
6. D-Fructose 1,6-bisphosphate => D-Fructose 6-phosphate. D-Fructose 1,6-bisphosphate + H2O <=> D-Fructose 6-phosphate + Orthophosphate (R00762, EC 3.1.3.11). Catalysed by fructose-1,6-bisphosphatase II: Gferi_11180, Gferi_11185.
7. D-Fructose 6-phosphate + D-Glyceraldehyde 3-phosphate <=> D-Erythrose 4-phosphate + D-Xylulose 5-phosphate. Reaction R01067 (Gferi_18190, Gferi_18195, Gferi_20545, Gferi_20550, Gferi_22635, Gferi_22640, Gferi_23200), as in step 1 of module M00007.
8. D-Erythrose 4-phosphate + Glycerone phosphate => Sedoheptulose 1,7-bisphosphate. Sedoheptulose 1,7-bisphosphate <=> Glycerone phosphate + D-Erythrose 4-phosphate (R01829, EC 4.1.2.13). Catalysed by fructose-bisphosphate aldolase, class II: Gferi_22610, Gferi_24010, Gferi_25020.
9. From the product of step 7: D-Erythrose 4-phosphate + D-Fructose 6-phosphate <=> Sedoheptulose 7-phosphate + D-Glyceraldehyde 3-phosphate. Reaction R08575 (Gferi_25585), as in step 2 of module M00007.
10. From the product of step 8: Sedoheptulose 1,7-bisphosphate => Sedoheptulose 7-phosphate. Reaction R01845. No gene is listed for this step.
11. Sedoheptulose 7-phosphate + D-Glyceraldehyde 3-phosphate <=> D-Ribose 5-phosphate + D-Xylulose 5-phosphate. Reaction R01641 (Gferi_18190, Gferi_18195, Gferi_20545, Gferi_20550, Gferi_22635, Gferi_22640, Gferi_23200), as in step 3 of module M00007.
12. D-Ribose 5-phosphate <=> D-Ribulose 5-phosphate. Reaction R01056 (Gferi_11100, Gferi_18065), as in step 5 of module M00007.
13. From the product of step 11: D-Xylulose 5-phosphate <=> D-Ribulose 5-phosphate. Reaction R01529 (Gferi_01670), as in step 4 of module M00007.
14. D-Ribulose 5-phosphate => D-Ribulose 1,5-bisphosphate. Reaction R01523. No gene is listed for this step.

Pentose phosphate pathway (Pentose phosphate cycle) (module M00004, partly present)
1. beta-D-Glucose 6-phosphate => D-Glucono-1,5-lactone 6-phosphate. beta-D-Glucose 6-phosphate + NADP+ <=> D-Glucono-1,5-lactone 6-phosphate + NADPH + H+ (R02736, EC 1.1.1.363, 1.1.1.49). Catalysed by glucose-6-phosphate 1-dehydrogenase: Gferi_15340. Alternatively: beta-D-Glucose 6-phosphate + NAD+ <=> D-Glucono-1,5-lactone 6-phosphate + NADH + H+ (R10907, EC 1.1.1.363). Catalysed by glucose-6-phosphate 1-dehydrogenase: Gferi_15340.
2. D-Glucono-1,5-lactone 6-phosphate => 6-Phospho-D-gluconate. Reaction R02035. No gene is listed for this step.
3. 6-Phospho-D-gluconate => D-Ribulose 5-phosphate. 6-Phospho-D-gluconate + NADP+ <=> D-Ribulose 5-phosphate + CO2 + NADPH + H+ (R01528, EC 1.1.1.44). Catalysed by 6-phosphogluconate dehydrogenase: Gferi_15335. Alternatively: 6-Phospho-D-gluconate + NAD+ <=> D-Ribulose 5-phosphate + CO2 + NADH + H+ (R10221, EC 1.1.1.343). Catalysed by 6-phosphogluconate dehydrogenase: Gferi_15335.
4. D-Ribulose 5-phosphate <=> D-Xylulose 5-phosphate. Reaction R01529 (Gferi_01670), as in step 4 of module M00007.
5. From the product of step 3: D-Ribulose 5-phosphate <=> D-Ribose 5-phosphate. Reaction R01056 (Gferi_11100, Gferi_18065), as in step 5 of module M00007.
6. D-Ribose 5-phosphate + D-Xylulose 5-phosphate <=> Sedoheptulose 7-phosphate + D-Glyceraldehyde 3-phosphate. Reaction R01641 (Gferi_18190, Gferi_18195, Gferi_20545, Gferi_20550, Gferi_22635, Gferi_22640, Gferi_23200), as in step 3 of module M00007.
7. Sedoheptulose 7-phosphate + D-Glyceraldehyde 3-phosphate <=> D-Erythrose 4-phosphate + D-Fructose 6-phosphate. Reaction R08575 (Gferi_25585), as in step 2 of module M00007.
8. D-Erythrose 4-phosphate + D-Xylulose 5-phosphate <=> D-Fructose 6-phosphate + D-Glyceraldehyde 3-phosphate. Reaction R01067 (Gferi_18190, Gferi_18195, Gferi_20545, Gferi_20550, Gferi_22635, Gferi_22640, Gferi_23200), as in step 1 of module M00007.
9. D-Fructose 6-phosphate <=> alpha-D-Glucose 6-phosphate. Reaction R13199 (Gferi_23065, Gferi_19115, Gferi_19120), as in step 2 of module M00001.
10. alpha-D-Glucose 6-phosphate <=> beta-D-Glucose 6-phosphate (R02739, EC 5.3.1.9). Catalysed by glucose-6-phosphate isomerase: Gferi_23065; glucose-6-phosphate isomerase, archaeal: Gferi_19115, Gferi_19120.

Reductive acetyl-CoA pathway (Wood-Ljungdahl pathway) (module M00377, partly present)
1. CO2 <=> CO. CO + H2O + 2 Oxidized ferredoxin <=> CO2 + 2 Reduced ferredoxin + 2 H+ (R07157, EC 1.2.7.4). Catalysed by anaerobic carbon-monoxide dehydrogenase iron sulfur subunit: Gferi_16245, Gferi_24860; anaerobic carbon-monoxide dehydrogenase catalytic subunit: Gferi_05255, Gferi_06375, Gferi_11835, Gferi_24855.
2. From the substrate of step 1: CO2 => Formate. Reaction R00134 or R12754. No gene is listed for this step.
3. Formate + Tetrahydrofolate => 10-Formyltetrahydrofolate. Tetrahydrofolate + Formate + ATP <=> ADP + Orthophosphate + 10-Formyltetrahydrofolate (R00943, EC 6.3.4.3). Catalysed by formate--tetrahydrofolate ligase: Gferi_06365.
4. 10-Formyltetrahydrofolate => 5,10-Methenyltetrahydrofolate. 5,10-Methenyltetrahydrofolate + H2O <=> 10-Formyltetrahydrofolate + H+ (R01655, EC 3.5.4.9). Catalysed by methylenetetrahydrofolate dehydrogenase (NADP+) / methenyltetrahydrofolate cyclohydrolase: Gferi_06355; methenyltetrahydrofolate cyclohydrolase: Gferi_06360, Gferi_10435.
5. 5,10-Methenyltetrahydrofolate => 5,10-Methylenetetrahydrofolate. 5,10-Methylenetetrahydrofolate + NADP+ <=> 5,10-Methenyltetrahydrofolate + NADPH (R01220, EC 1.5.1.5). Catalysed by methylenetetrahydrofolate dehydrogenase (NADP+) / methenyltetrahydrofolate cyclohydrolase: Gferi_06355.
6. 5,10-Methylenetetrahydrofolate => 5-Methyltetrahydrofolate. 5-Methyltetrahydrofolate + NAD+ <=> 5,10-Methylenetetrahydrofolate + NADH + H+ (R07168, EC 1.5.1.54). Catalysed by methylenetetrahydrofolate reductase (NADH): Gferi_06345, Gferi_07010.
7. CO + 5-Methyltetrahydrofolate => Tetrahydrofolate + Acetyl-CoA. 5-Methyltetrahydrofolate + Co(I) corrinoid protein + H+ <=> Methyl-Co(III) corrinoid protein + Tetrahydrofolate (R02289, EC 2.1.1.258). Catalysed by 5-methyltetrahydrofolate corrinoid/iron sulfur protein methyltransferase: Gferi_04565, Gferi_06320, Gferi_07815, Gferi_15430, Gferi_16345, Gferi_16365, Gferi_17595, Gferi_17730. Then: Acetyl-CoA + Co(I) corrinoid protein + H+ <=> CO + Methyl-Co(III) corrinoid protein + CoA (R08433, EC 2.3.1.169). Catalysed by acetyl-CoA synthase: Gferi_06315. Alternatively: Tetrahydrofolate + Acetyl-CoA <=> 5-Methyltetrahydrofolate + CoA + CO (R10243, EC 2.1.1.258, 2.3.1.169). Catalysed by acetyl-CoA decarbonylase/synthase, CODH/ACS complex subunit delta: Gferi_06330; acetyl-CoA decarbonylase/synthase, CODH/ACS complex subunit gamma: Gferi_06325; acetyl-CoA synthase: Gferi_06315; 5-methyltetrahydrofolate corrinoid/iron sulfur protein methyltransferase: Gferi_04565, Gferi_06320, Gferi_07815, Gferi_15430, Gferi_16345, Gferi_16365, Gferi_17595, Gferi_17730.

Citrate cycle (TCA cycle, Krebs cycle) (module M00009, partly present)
1. Acetyl-CoA + Oxaloacetate <=> Citrate. Reaction R00351 (Gferi_25300), as in step 1 of module M00010.
2. Citrate => Isocitrate. Reaction R01325 (Gferi_08425, Gferi_25310), as in step 2 of module M00010. Then: Reaction R01900 (Gferi_08425, Gferi_25310), as in step 2 of module M00010. Alternatively: Reaction R01324 (Gferi_08425, Gferi_25310), as in step 2 of module M00010.
3. Isocitrate <=> 2-Oxoglutarate. Reaction R00709 (Gferi_25305), as in step 3 of module M00010.
4. 2-Oxoglutarate + Enzyme N6-(lipoyl)lysine => [Dihydrolipoyllysine-residue succinyltransferase] S-succinyldihydrolipoyllysine. Reaction R00621 then R03316 or R01700. No gene is listed for this step.
5. [Dihydrolipoyllysine-residue succinyltransferase] S-succinyldihydrolipoyllysine => Succinyl-CoA + Enzyme N6-(dihydrolipoyl)lysine. Reaction R02570. No gene is listed for this step.
6. Enzyme N6-(dihydrolipoyl)lysine => Enzyme N6-(lipoyl)lysine. Reaction R07618 (Gferi_06340, Gferi_09290, Gferi_16645, Gferi_17225, Gferi_24900), as in step 4 of module M00307.
Alternative to steps 4-5: 2-Oxoglutarate <=> Succinyl-CoA. 2 Reduced ferredoxin + Succinyl-CoA + CO2 + 2 H+ <=> 2 Oxidized ferredoxin + 2-Oxoglutarate + CoA (R01197, EC 1.2.7.11, 1.2.7.3). Catalysed by 2-oxoglutarate/2-oxoacid ferredoxin oxidoreductase subunit alpha: Gferi_00070, Gferi_09095, Gferi_18830; 2-oxoglutarate/2-oxoacid ferredoxin oxidoreductase subunit beta: Gferi_00065, Gferi_09100, Gferi_18835; 2-oxoglutarate ferredoxin oxidoreductase subunit delta: Gferi_00075, Gferi_18825; 2-oxoglutarate ferredoxin oxidoreductase subunit gamma: Gferi_00060, Gferi_18840, Gferi_27335.
7. Succinyl-CoA <=> Succinate. Succinyl-CoA + Acetate <=> Acetyl-CoA + Succinate (R10343, EC 2.8.3.18). Catalysed by succinyl-CoA:acetate CoA-transferase: Gferi_16865.
8. Succinate <=> Fumarate. Reaction R02164. No gene is listed for this step.
9. Fumarate <=> (S)-Malate. (S)-Malate <=> Fumarate + H2O (R01082, EC 4.2.1.2). Catalysed by fumarate hydratase subunit alpha: Gferi_16850; fumarate hydratase subunit beta: Gferi_16855.
10. (S)-Malate => Oxaloacetate. Reaction R00342 or R00361. No gene is listed for this step.

Semi-phosphorylative Entner-Doudoroff pathway, gluconate => glycerate-3P (module M00308, partly present)
1. D-Gluconic acid => 2-Dehydro-3-deoxy-D-gluconate. Reaction R01538. No gene is listed for this step.
2. 2-Dehydro-3-deoxy-D-gluconate => 2-Dehydro-3-deoxy-6-phospho-D-gluconate. ATP + 2-Dehydro-3-deoxy-D-gluconate <=> ADP + 2-Dehydro-3-deoxy-6-phospho-D-gluconate (R01541, EC 2.7.1.45). Catalysed by 2-dehydro-3-deoxygluconokinase: Gferi_08685, Gferi_14730, Gferi_17875.
3. 2-Dehydro-3-deoxy-6-phospho-D-gluconate <=> D-Glyceraldehyde 3-phosphate + Pyruvate (R05605, EC 4.1.2.14). Catalysed by 2-dehydro-3-deoxyphosphogluconate aldolase / (4S)-4-hydroxy-2-oxoglutarate aldolase: Gferi_08680, Gferi_08690, Gferi_17870, Gferi_22825.
4. D-Glyceraldehyde 3-phosphate <=> 3-Phospho-D-glyceroyl phosphate. Reaction R01061 (Gferi_24450), as in step 6 of module M00001.
5. 3-Phospho-D-glyceroyl phosphate <=> 3-Phospho-D-glycerate. Reaction R01512 (Gferi_24455), as in step 7 of module M00001.

Serine biosynthesis, glycerate-3P => serine (module M00020, partly present)
1. 3-Phospho-D-glycerate => 3-Phosphonooxypyruvate. 3-Phospho-D-glycerate + NAD+ <=> 3-Phosphonooxypyruvate + NADH + H+ (R01513, EC 1.1.1.95). Catalysed by D-3-phosphoglycerate dehydrogenase / 2-oxoglutarate reductase: Gferi_08320, Gferi_12790, Gferi_22585.
2. 3-Phosphonooxypyruvate => O-Phospho-L-serine. Reaction R04173. No gene is listed for this step.
3. O-Phospho-L-serine => L-Serine. O-Phospho-L-serine + H2O <=> L-Serine + Orthophosphate (R00582, EC 3.1.3.3). Catalysed by phosphoserine phosphatase: Gferi_17700; phosphoserine phosphatase: Gferi_00045, Gferi_27320.

Propanoyl-CoA metabolism, propanoyl-CoA => succinyl-CoA (module M00741, partly present)
1. Propanoyl-CoA => (S)-Methylmalonyl-CoA. Reaction R01859. No gene is listed for this step.
2. (S)-Methylmalonyl-CoA => (R)-Methylmalonyl-CoA. (R)-Methylmalonyl-CoA <=> (S)-Methylmalonyl-CoA (R02765, EC 5.1.99.1). Catalysed by methylmalonyl-CoA/ethylmalonyl-CoA epimerase: Gferi_16885.
3. (R)-Methylmalonyl-CoA <=> Succinyl-CoA (R00833, EC 5.4.99.2). Catalysed by methylmalonyl-CoA mutase, N-terminal domain: Gferi_16870; methylmalonyl-CoA mutase, C-terminal domain: Gferi_16875.

Further reactions
Crotonoyl-CoA <=> (S)-3-Hydroxybutanoyl-CoA. (S)-3-Hydroxybutanoyl-CoA <=> Crotonoyl-CoA + H2O (R03026, EC 4.2.1.150, 4.2.1.17). Catalysed by short-chain-enoyl-CoA hydratase: Gferi_16685; enoyl-CoA hydratase / 3-hydroxyacyl-CoA dehydrogenase: Gferi_09595.
(S)-3-Hydroxybutanoyl-CoA <=> Acetoacetyl-CoA. (S)-3-Hydroxybutanoyl-CoA + NAD+ <=> Acetoacetyl-CoA + NADH + H+ (R01975, EC 1.1.1.35). Catalysed by 3-hydroxyacyl-CoA dehydrogenase: Gferi_18170; enoyl-CoA hydratase / 3-hydroxyacyl-CoA dehydrogenase: Gferi_09595.
Acetoacetyl-CoA <=> Acetyl-CoA. 2 Acetyl-CoA <=> CoA + Acetoacetyl-CoA (R00238, EC 2.3.1.9). Catalysed by acetyl-CoA C-acetyltransferase: Gferi_08250, Gferi_09590, Gferi_10190, Gferi_11155, Gferi_11720.
(R)-3-Hydroxybutanoyl-CoA <=> Crotonoyl-CoA. (R)-3-Hydroxybutanoyl-CoA <=> Crotonoyl-CoA + H2O (R03027, EC 4.2.1.55). Catalysed by 3-hydroxybutyryl-CoA dehydratase: Gferi_11740.
(2S)-Ethylmalonyl-CoA <=> (2R)-Ethylmalonyl-CoA (R09979, EC 5.1.99.1). Catalysed by methylmalonyl-CoA/ethylmalonyl-CoA epimerase: Gferi_16885.
Pyruvate => Phosphoenolpyruvate. ATP + Pyruvate + Orthophosphate <=> AMP + Phosphoenolpyruvate + Diphosphate (R00206, EC 2.7.9.1). Catalysed by pyruvate, orthophosphate dikinase: Gferi_02210.
Pyruvate => Oxaloacetate. ATP + Pyruvate + HCO3- <=> ADP + Orthophosphate + Oxaloacetate (R00344, EC 6.4.1.1). Catalysed by pyruvate carboxylase: Gferi_17635.
Glycine => L-Serine. 5,10-Methylenetetrahydrofolate + Glycine + H2O <=> Tetrahydrofolate + L-Serine (R00945, EC 2.1.2.1). Catalysed by glycine hydroxymethyltransferase: Gferi_09965, Gferi_26720.
Hydroxypyruvate => D-Glycerate. D-Glycerate + NAD+ <=> Hydroxypyruvate + NADH + H+ (R01388, EC 1.1.1.29). Catalysed by glycerate dehydrogenase: Gferi_18365.
Glycine => Ammonia. Glycine + Tetrahydrofolate + NAD+ <=> 5,10-Methylenetetrahydrofolate + Ammonia + CO2 + NADH + H+ (R01221, EC 1.4.1.27). Catalysed by dihydrolipoyl dehydrogenase: Gferi_06340, Gferi_09290, Gferi_16645, Gferi_17225, Gferi_24900; glycine cleavage system H protein: Gferi_06310.
(S)-Malate <=> Pyruvate. (S)-Malate + NAD+ <=> Pyruvate + CO2 + NADH + H+ (R00214, EC 1.1.1.38). Catalysed by malate dehydrogenase (oxaloacetate-decarboxylating): Gferi_25285.
CO2 <=> Formylmethanofuran. Formylmethanofuran + 2 Oxidized ferredoxin + H2O <=> Methanofuran + 2 Reduced ferredoxin + CO2 + 2 H+ (R03015, EC 1.2.7.12). Catalysed by formylmethanofuran dehydrogenase subunit E: Gferi_12525.
Acetyl-CoA => 5-Methyl-5,6,7,8-tetrahydromethanopterin. Acetyl-CoA + 5,6,7,8-Tetrahydromethanopterin <=> CoA + 5-Methyl-5,6,7,8-tetrahydromethanopterin + CO (R09096). Catalysed by acetyl-CoA decarbonylase/synthase, CODH/ACS complex subunit delta: Gferi_06330; acetyl-CoA decarbonylase/synthase, CODH/ACS complex subunit gamma: Gferi_06325.
Propanoyl-CoA => Propenoyl-CoA. Electron-transferring flavoprotein + Propanoyl-CoA <=> Reduced electron-transferring flavoprotein + Propenoyl-CoA (R04432, EC 1.3.8.1). Catalysed by butyryl-CoA dehydrogenase: Gferi_10530.
Dimethylamine => 2-(Methylthio)ethanesulfonate. Dimethylamine + Coenzyme M <=> 2-(Methylthio)ethanesulfonate + Methylamine (R09999, EC 2.1.1.247, 2.1.1.249). Catalysed by dimethylamine corrinoid protein: Gferi_19330.
Trimethylamine => 2-(Methylthio)ethanesulfonate. Trimethylamine + Coenzyme M <=> 2-(Methylthio)ethanesulfonate + Dimethylamine (R09124, EC 2.1.1.250). Catalysed by trimethylamine---corrinoid protein Co-methyltransferase: Gferi_04535, Gferi_04550, Gferi_07825, Gferi_15420, Gferi_15425; trimethylamine corrinoid protein: Gferi_19945.
Dihydrolipoylprotein => Lipoylprotein. Dihydrolipoylprotein + NAD+ <=> Lipoylprotein + NADH + H+ (R03815, EC 1.8.1.4). Catalysed by dihydrolipoyl dehydrogenase: Gferi_06340, Gferi_09290, Gferi_16645, Gferi_17225, Gferi_24900.
CO => Acetyl-CoA. Acetyl-CoA + Tetrahydrosarcinapterin <=> CoA + 5-Methyl-H4SPT + CO (R10219). Catalysed by acetyl-CoA decarbonylase/synthase, CODH/ACS complex subunit delta: Gferi_06330; acetyl-CoA decarbonylase/synthase, CODH/ACS complex subunit gamma: Gferi_06325.
D-Ribose 5-phosphate <=> 5-Phospho-alpha-D-ribose 1-diphosphate. ATP + D-Ribose 5-phosphate <=> AMP + 5-Phospho-alpha-D-ribose 1-diphosphate (R01049, EC 2.7.6.1). Catalysed by ribose-phosphate pyrophosphokinase: Gferi_16725.
(Z)-But-2-ene-1,2,3-tricarboxylate <=> (2S,3R)-3-Hydroxybutane-1,2,3-tricarboxylate. (2S,3R)-3-Hydroxybutane-1,2,3-tricarboxylate <=> (Z)-But-2-ene-1,2,3-tricarboxylate + H2O (R04425, EC 4.2.1.99). Catalysed by aconitate hydratase A / 2-methylisocitrate dehydratase: Gferi_25310.
D-Glyceraldehyde => D-Glycerate. D-Glyceraldehyde + H2O + Oxidized ferredoxin <=> D-Glycerate + H+ + Reduced ferredoxin (R08571, EC 1.2.7.5). Catalysed by aldehyde:ferredoxin oxidoreductase: Gferi_00550, Gferi_16250, Gferi_22195, Gferi_25885.
Butanoyl-CoA => Crotonoyl-CoA. Butanoyl-CoA + FAD <=> FADH2 + Crotonoyl-CoA (R01175, EC 1.3.8.1). Catalysed by butyryl-CoA dehydrogenase: Gferi_10530.
(S)-3-Hydroxybutanoyl-CoA <=> Acetoacetyl-CoA. (S)-3-Hydroxybutanoyl-CoA + NADP+ <=> Acetoacetyl-CoA + NADPH + H+ (R01976, EC 1.1.1.157). Catalysed by 3-hydroxybutyryl-CoA dehydrogenase: Gferi_09725, Gferi_16690.
2-Oxoglutarate => Succinyl-CoA. 2-Oxoglutarate + CoA + NAD+ <=> Succinyl-CoA + CO2 + NADH + H+ (R08549, EC 1.2.1.105). Catalysed by dihydrolipoyl dehydrogenase: Gferi_06340, Gferi_09290, Gferi_16645, Gferi_17225, Gferi_24900.
alpha-D-Glucose 6-phosphate <=> beta-D-Fructose 6-phosphate (R02740, EC 5.3.1.9). Catalysed by glucose-6-phosphate isomerase: Gferi_23065; glucose-6-phosphate isomerase, archaeal: Gferi_19115, Gferi_19120.
L-Serine => Ammonia + Pyruvate. L-Serine <=> Pyruvate + Ammonia (R00220, EC 4.3.1.17, 4.3.1.19). Catalysed by L-serine dehydratase: Gferi_03370, Gferi_26415, Gferi_26420; threonine dehydratase: eutB (Gferi_03420), Gferi_15000.
Ammonia => Carbamoyl phosphate. ATP + Ammonia + HCO3- <=> ADP + Carbamoyl phosphate + H2O (R00150, EC 2.7.2.2). Catalysed by carbamate kinase: Gferi_11655.
Formylmethanofuran => Formate. Formylmethanofuran + H2O <=> Formate + Methanofuran (R08060, EC 1.2.7.12). Catalysed by formylmethanofuran dehydrogenase subunit E: Gferi_12525.
Formate => CO2. Formate + NAD+ <=> H+ + CO2 + NADH (R00519, EC 1.17.1.9). Catalysed by formate dehydrogenase major subunit: Gferi_19915; formate dehydrogenase subunit gamma: Gferi_06040.

Modules complete in this genome
Cysteine biosynthesis, serine => cysteine (M00021)
Citrate cycle, first carbon oxidation, oxaloacetate => 2-oxoglutarate (M00010)
Glycolysis, core module involving three-carbon compounds (M00002)
PRPP biosynthesis, ribose-5P => PRPP (M00005)
Glycolysis (Embden-Meyerhof pathway), glucose => pyruvate (M00001)
Pentose phosphate pathway, non-oxidative phase, fructose-6P => ribose-5P (M00007)
Phosphate acetyltransferase-acetate kinase pathway, acetyl-CoA => acetate (M00579)
Pyruvate oxidation, pyruvate => acetyl-CoA (M00307)
